One subsystem of ModelinRefCondition_4h2oglt_c (bgoli/cbmpy-dev), a genome-scale metabolic model of an organism or community that the file does not name: 11 reactions.
The model file names no subsystems; reactions are grouped by the subsystem or pathway that their identifiers have in BiGG, VMH, KEGG or MetaCyc, so a group may be only a fragment of its pathway.

- ATP [cytosol] + H2O [cytosol] + Fe2+ [periplasm] → ADP [cytosol] + H+ [cytosol] + Phosphate [cytosol] + Fe2+ [cytosol]. iron (II) transport via ABC system (periplasm), no gene assigned.
- ATP [cytosol] + H2O [cytosol] + Co2+ [cytosol] → ADP [cytosol] + H+ [cytosol] + Phosphate [cytosol] + Co2+ [periplasm]. Cobalt (Co+2) ABC transporter (periplasm), no gene assigned.
- ATP [cytosol] + H2O [cytosol] + Sulfate [periplasm] → ADP [cytosol] + H+ [cytosol] + Phosphate [cytosol] + Sulfate [cytosol]. sulfate transport via ABC system (periplasm) (EC 3.6.3.25), no gene assigned.
- H+ [periplasm] + Sodium [cytosol] ⇌ H+ [cytosol] + Sodium [periplasm]. sodium transport out via proton antiport (cytoplasm to periplasm), no gene assigned.
- ATP [cytosol] + H2O [cytosol] + Phosphate [periplasm] → ADP [cytosol] + H+ [cytosol] + 2 Phosphate [cytosol]. phosphate transport via ABC system (uptake, periplasm) (EC 3.6.3.27), no gene assigned.
- H+ [periplasm] + Ammonium [periplasm] → H+ [cytosol] + Ammonium [cytosol]. ammonia ireversible transport (periplasm), no gene assigned.
- H+ [periplasm] + Calcium [cytosol] → H+ [cytosol] + Calcium [periplasm]. calcium (Ca+2) transport out via proton antiport (periplasm), no gene assigned.
- ATP [cytosol] + H2O [cytosol] + magnesium [periplasm] → ADP [cytosol] + H+ [cytosol] + Phosphate [cytosol] + magnesium [cytosol]. magnesium (+2) transport in via P-type Atpase, no gene assigned.
- ATP [cytosol] + H2O [cytosol] + Molybdate [periplasm] → ADP [cytosol] + H+ [cytosol] + Phosphate [cytosol] + Molybdate [cytosol]. molybdate transport via ABC system (periplasm) (EC 3.6.3.29), no gene assigned.
- ATP [cytosol] + H2O [cytosol] + Zinc [cytosol] → ADP [cytosol] + H+ [cytosol] + Phosphate [cytosol] + Zinc [periplasm]. Zinc (Zn+2) ABC transporter (periplasm) (EC 3.6.3.5), no gene assigned.
- ATP [cytosol] + H2O [cytosol] + Zinc [periplasm] → ADP [cytosol] + H+ [cytosol] + Phosphate [cytosol] + Zinc [cytosol]. zinc (Zn+2) transport via ABC system (periplasm) (EC 3.6.3.5), no gene assigned.

Subsystem: Inorganic Ion Transport and Metabolism